# Lipoic acid metabolism - Pseudoxanthomonas suwonensis J1
KEGG pathway psuw00785
Organism: Pseudoxanthomonas suwonensis J1 (Prokaryotes > Bacteria > other Gammaproteobacteria > Pseudoxanthomonas)
The steps and any description are KEGG's general ones. This genome's genes are matched to them by orthology.
Class: Metabolism > Metabolism of cofactors and vitamins

[Pyruvate oxidation, pyruvate => acetyl-CoA (module M00307, complete in this genome)]
(1) Pyruvate + Thiamin diphosphate => 2-(alpha-Hydroxyethyl)thiamine diphosphate. Pyruvate + Thiamin diphosphate <=> 2-(alpha-Hydroxyethyl)thiamine diphosphate + CO2 (R00014, EC 1.2.4.1). Catalysed by pyruvate dehydrogenase E1 component: aceE (WQ53_09805).
(2) 2-(alpha-Hydroxyethyl)thiamine diphosphate + Enzyme N6-(lipoyl)lysine <=> [Dihydrolipoyllysine-residue acetyltransferase] S-acetyldihydrolipoyllysine + Thiamin diphosphate (R03270, EC 1.2.4.1). Catalysed by pyruvate dehydrogenase E1 component: aceE.
(3) [Dihydrolipoyllysine-residue acetyltransferase] S-acetyldihydrolipoyllysine => Acetyl-CoA + Enzyme N6-(dihydrolipoyl)lysine. Acetyl-CoA + Enzyme N6-(dihydrolipoyl)lysine <=> CoA + [Dihydrolipoyllysine-residue acetyltransferase] S-acetyldihydrolipoyllysine (R02569, EC 2.3.1.12). Catalysed by pyruvate dehydrogenase E2 component (dihydrolipoyllysine-residue acetyltransferase): WQ53_06225.
* Alternative to steps 1-3: Pyruvate => Acetyl-CoA. Pyruvate + CoA + NAD+ <=> Acetyl-CoA + CO2 + NADH + H+ (R00209, EC 1.2.1.104). Catalysed by pyruvate dehydrogenase E1 component: aceE; dihydrolipoyl dehydrogenase: WQ53_14460, WQ53_06220; pyruvate dehydrogenase E2 component (dihydrolipoyllysine-residue acetyltransferase): WQ53_06225.
(4) Enzyme N6-(dihydrolipoyl)lysine <=> Enzyme N6-(lipoyl)lysine. Enzyme N6-(dihydrolipoyl)lysine + NAD+ <=> Enzyme N6-(lipoyl)lysine + NADH + H+ (R07618, EC 1.8.1.4). Catalysed by dihydrolipoyl dehydrogenase: WQ53_14460, WQ53_06220.

[Lipoic acid biosynthesis, plants and bacteria, octanoyl-ACP => dihydrolipoyl-E2/H (module M00881, complete in this genome)]
(1) Octanoyl-[acp] => [Lipoyl-carrier protein E2]-N6-octanoyl-L-lysine. Octanoyl-[acp] + Lipoyl-carrier protein E2 <=> [Lipoyl-carrier protein E2]-N6-octanoyl-L-lysine + Acyl-carrier protein (R12427, EC 2.3.1.181). Catalysed by lipoyl(octanoyl) transferase: WQ53_06465.
(2) [Lipoyl-carrier protein E2]-N6-octanoyl-L-lysine => Enzyme N6-(dihydrolipoyl)lysine. [Lipoyl-carrier protein E2]-N6-octanoyl-L-lysine + [Fe-S] cluster scaffold protein carrying a [4Fe-4S]2+ cluster + 2 S-Adenosyl-L-methionine + 2 Reduced [2Fe-2S] ferredoxin + 8 H+ <=> Enzyme N6-(dihydrolipoyl)lysine + [Fe-S] cluster scaffold protein + 2 Hydrogen sulfide + 4 Fe2+ + 2 L-Methionine + 2 5'-Deoxyadenosine + 2 Oxidized [2Fe-2S] ferredoxin (R12423, EC 2.8.1.8). Catalysed by lipoyl synthase: WQ53_06460.
(3) From the substrate of step 1: Octanoyl-[acp] => [Glycine cleavage system H]-N6-octanoyl-L-lysine. Octanoyl-[acp] + Glycine cleavage system H <=> [Glycine cleavage system H]-N6-octanoyl-L-lysine + Acyl-carrier protein (R12428, EC 2.3.1.181). Catalysed by lipoyl(octanoyl) transferase: WQ53_06465.
(4) [Glycine cleavage system H]-N6-octanoyl-L-lysine => Dihydrolipoylprotein. [Glycine cleavage system H]-N6-octanoyl-L-lysine + [Fe-S] cluster scaffold protein carrying a [4Fe-4S]2+ cluster + 2 S-Adenosyl-L-methionine + 2 Reduced [2Fe-2S] ferredoxin + 8 H+ <=> Dihydrolipoylprotein + [Fe-S] cluster scaffold protein + 2 Hydrogen sulfide + 4 Fe2+ + 2 L-Methionine + 2 5'-Deoxyadenosine + 2 Oxidized [2Fe-2S] ferredoxin (R12424, EC 2.8.1.8). Catalysed by lipoyl synthase: WQ53_06460.

[Glycine cleavage system (module M00621, complete in this genome)]
(1) Glycine + Lipoylprotein <=> [Protein]-S8-aminomethyldihydrolipoyllysine + CO2 (R03425, EC 1.4.4.2). Catalysed by glycine cleavage system P protein (glycine dehydrogenase): WQ53_02790.
(2) [Protein]-S8-aminomethyldihydrolipoyllysine + Tetrahydrofolate <=> Dihydrolipoylprotein + 5,10-Methylenetetrahydrofolate + Ammonia (R04125, EC 2.1.2.10). Catalysed by glycine cleavage system T protein (aminomethyltransferase): gcvT (WQ53_04535).
(3) Dihydrolipoylprotein <=> Lipoylprotein. Dihydrolipoylprotein + NAD+ <=> Lipoylprotein + NADH + H+ (R03815, EC 1.8.1.4). Catalysed by dihydrolipoyl dehydrogenase: WQ53_14460, WQ53_06220.
(4) From the substrate of step 2: Glycine + Tetrahydrofolate => Ammonia + 5,10-Methylenetetrahydrofolate. Glycine + Tetrahydrofolate + NAD+ <=> 5,10-Methylenetetrahydrofolate + Ammonia + CO2 + NADH + H+ (R01221, EC 1.4.1.27). Catalysed by glycine cleavage system P protein (glycine dehydrogenase): WQ53_02790; dihydrolipoyl dehydrogenase: WQ53_14460, WQ53_06220; glycine cleavage system T protein (aminomethyltransferase): gcvT; glycine cleavage system H protein: WQ53_04530.

[Further reactions]
* Links Enzyme N6-(dihydrolipoyl)lysine + 2-Methylpropanoyl-CoA and [Dihydrolipoyllysine-residue (2-methylpropanoyl)transferase] S-(2-methylpropanoyl)dihydrolipoyllysine. 2-Methylpropanoyl-CoA + Enzyme N6-(dihydrolipoyl)lysine <=> CoA + [Dihydrolipoyllysine-residue (2-methylpropanoyl)transferase] S-(2-methylpropanoyl)dihydrolipoyllysine (R02662, EC 2.3.1.168). Catalysed by 2-oxoisovalerate dehydrogenase E2 component (dihydrolipoyl transacylase): WQ53_10805.
* Links Enzyme N6-(dihydrolipoyl)lysine + (S)-2-Methylbutanoyl-CoA and [Dihydrolipoyllysine-residue (2-methylpropanoyl)transferase] S-(2-methylbutanoyl)dihydrolipoyllysine. (S)-2-Methylbutanoyl-CoA + Enzyme N6-(dihydrolipoyl)lysine <=> CoA + [Dihydrolipoyllysine-residue (2-methylpropanoyl)transferase] S-(2-methylbutanoyl)dihydrolipoyllysine (R03174, EC 2.3.1.168). Catalysed by 2-oxoisovalerate dehydrogenase E2 component (dihydrolipoyl transacylase): WQ53_10805.
* Links Enzyme N6-(dihydrolipoyl)lysine + 3-Methylbutanoyl-CoA and [Dihydrolipoyllysine-residue (2-methylpropanoyl)transferase] S-(3-methylbutanoyl)dihydrolipoyllysine. 3-Methylbutanoyl-CoA + Enzyme N6-(dihydrolipoyl)lysine <=> CoA + [Dihydrolipoyllysine-residue (2-methylpropanoyl)transferase] S-(3-methylbutanoyl)dihydrolipoyllysine (R04097, EC 2.3.1.168). Catalysed by 2-oxoisovalerate dehydrogenase E2 component (dihydrolipoyl transacylase): WQ53_10805.
* 2-Oxoglutarate + Thiamin diphosphate => 3-Carboxy-1-hydroxypropyl-ThPP. 2-Oxoglutarate + Thiamin diphosphate <=> 3-Carboxy-1-hydroxypropyl-ThPP + CO2 (R00621, EC 1.2.4.2). Catalysed by 2-oxoglutarate dehydrogenase E1 component: sucA (WQ53_14470).
* 3-Carboxy-1-hydroxypropyl-ThPP + Enzyme N6-(lipoyl)lysine <=> [Dihydrolipoyllysine-residue succinyltransferase] S-succinyldihydrolipoyllysine + Thiamin diphosphate (R03316, EC 1.2.4.2). Catalysed by 2-oxoglutarate dehydrogenase E1 component: sucA.
* Links Thiamin diphosphate + 3-Methyl-2-oxobutanoic acid and 2-Methyl-1-hydroxypropyl-ThPP. 3-Methyl-2-oxobutanoic acid + Thiamin diphosphate <=> 2-Methyl-1-hydroxypropyl-ThPP + CO2 (R07599, EC 1.2.4.4). Catalysed by 2-oxoisovalerate dehydrogenase E1 component subunit alpha: WQ53_10815; 2-oxoisovalerate dehydrogenase E1 component subunit beta: WQ53_10810; 2-oxoisovalerate dehydrogenase E1 component: WQ53_14705.
* Links 2-Methyl-1-hydroxypropyl-ThPP + Enzyme N6-(lipoyl)lysine and Thiamin diphosphate + [Dihydrolipoyllysine-residue (2-methylpropanoyl)transferase] S-(2-methylpropanoyl)dihydrolipoyllysine. 2-Methyl-1-hydroxypropyl-ThPP + Enzyme N6-(lipoyl)lysine <=> [Dihydrolipoyllysine-residue (2-methylpropanoyl)transferase] S-(2-methylpropanoyl)dihydrolipoyllysine + Thiamin diphosphate (R07600, EC 1.2.4.4). Catalysed by 2-oxoisovalerate dehydrogenase E1 component subunit alpha: WQ53_10815; 2-oxoisovalerate dehydrogenase E1 component subunit beta: WQ53_10810; 2-oxoisovalerate dehydrogenase E1 component: WQ53_14705.
* Links Thiamin diphosphate + 4-Methyl-2-oxopentanoate and 3-Methyl-1-hydroxybutyl-ThPP. 4-Methyl-2-oxopentanoate + Thiamin diphosphate <=> 3-Methyl-1-hydroxybutyl-ThPP + CO2 (R07601, EC 1.2.4.4). Catalysed by 2-oxoisovalerate dehydrogenase E1 component subunit alpha: WQ53_10815; 2-oxoisovalerate dehydrogenase E1 component subunit beta: WQ53_10810; 2-oxoisovalerate dehydrogenase E1 component: WQ53_14705.
* Links 3-Methyl-1-hydroxybutyl-ThPP + Enzyme N6-(lipoyl)lysine and Thiamin diphosphate + [Dihydrolipoyllysine-residue (2-methylpropanoyl)transferase] S-(3-methylbutanoyl)dihydrolipoyllysine. 3-Methyl-1-hydroxybutyl-ThPP + Enzyme N6-(lipoyl)lysine <=> [Dihydrolipoyllysine-residue (2-methylpropanoyl)transferase] S-(3-methylbutanoyl)dihydrolipoyllysine + Thiamin diphosphate (R07602, EC 1.2.4.4). Catalysed by 2-oxoisovalerate dehydrogenase E1 component subunit alpha: WQ53_10815; 2-oxoisovalerate dehydrogenase E1 component subunit beta: WQ53_10810; 2-oxoisovalerate dehydrogenase E1 component: WQ53_14705.
* Links Thiamin diphosphate + (S)-3-Methyl-2-oxopentanoic acid and 2-Methyl-1-hydroxybutyl-ThPP. (S)-3-Methyl-2-oxopentanoic acid + Thiamin diphosphate <=> 2-Methyl-1-hydroxybutyl-ThPP + CO2 (R07603, EC 1.2.4.4). Catalysed by 2-oxoisovalerate dehydrogenase E1 component subunit alpha: WQ53_10815; 2-oxoisovalerate dehydrogenase E1 component subunit beta: WQ53_10810; 2-oxoisovalerate dehydrogenase E1 component: WQ53_14705.
* Links 2-Methyl-1-hydroxybutyl-ThPP + Enzyme N6-(lipoyl)lysine and Thiamin diphosphate + [Dihydrolipoyllysine-residue (2-methylpropanoyl)transferase] S-(2-methylbutanoyl)dihydrolipoyllysine. 2-Methyl-1-hydroxybutyl-ThPP + Enzyme N6-(lipoyl)lysine <=> [Dihydrolipoyllysine-residue (2-methylpropanoyl)transferase] S-(2-methylbutanoyl)dihydrolipoyllysine + Thiamin diphosphate (R07604, EC 1.2.4.4). Catalysed by 2-oxoisovalerate dehydrogenase E1 component subunit alpha: WQ53_10815; 2-oxoisovalerate dehydrogenase E1 component subunit beta: WQ53_10810; 2-oxoisovalerate dehydrogenase E1 component: WQ53_14705.
* [Dihydrolipoyllysine-residue succinyltransferase] S-glutaryldihydrolipoyllysine => Enzyme N6-(dihydrolipoyl)lysine + Glutaryl-CoA. Glutaryl-CoA + Enzyme N6-(dihydrolipoyl)lysine <=> CoA + [Dihydrolipoyllysine-residue succinyltransferase] S-glutaryldihydrolipoyllysine (R02571, EC 2.3.1.61). Catalysed by 2-oxoglutarate dehydrogenase E2 component (dihydrolipoamide succinyltransferase): WQ53_14465.
* [Dihydrolipoyllysine-residue succinyltransferase] S-succinyldihydrolipoyllysine => Succinyl-CoA + Enzyme N6-(dihydrolipoyl)lysine. Succinyl-CoA + Enzyme N6-(dihydrolipoyl)lysine <=> CoA + [Dihydrolipoyllysine-residue succinyltransferase] S-succinyldihydrolipoyllysine (R02570, EC 2.3.1.61). Catalysed by 2-oxoglutarate dehydrogenase E2 component (dihydrolipoamide succinyltransferase): WQ53_14465.

[Modules complete in this genome]
* Glycine cleavage system (M00621)
* Pyruvate oxidation, pyruvate => acetyl-CoA (M00307)
* Lipoic acid biosynthesis, plants and bacteria, octanoyl-ACP => dihydrolipoyl-E2/H (M00881)
